Nitrogen cycle - Clavibacter capsici
KEGG pathway ccap01310
Organism: Clavibacter capsici (Prokaryotes > Bacteria > Actinomycetota > Clavibacter)
Derived from the reference map by orthology, which does not show that the pathway is active here.
Class: Pathway map

This map is essentially the same as map00910 Nitrogen metabolism, but an emphasis here is how chemical compounds are transformed as a biogeochemical cycle and how different microorganisms are involved in specific transformation processes represented by KEGG module M numbers. They include: nitrogen fixation of converting atmospheric nitrogen to ammonia by diazotrophs, such as Rhizobium and Klebsiella, nitrification or oxidation of ammonia to nitrite and nitrate by denitrifying bacteria, such as Nitrosospira, denitrification or reduction of nitrate ultimately to molecular nitrogen by denitrifying bacteria, such as Pseudomonas, dissimilatory nitrate reduction from nitrate to ammonia by many bacteria including Enterobacteria, and annamox or anaerobic ammonium oxidation for conversion of nitrite and ammonium ion directly to molecular nitrogen by certain Planctomycetota. In the nitrogen cycle, eukaryotes are involved only in the energy-consuming assimilatory nitrate reduction. More details of organism groups responsible for each transformation step can be viewed from Taxonomy mapping.

## Assimilatory nitrate reduction, nitrate => ammonia (module M00531, partly present)
1. Nitrate => Nitrite. Nitrite + Acceptor + H2O <=> Nitrate + Reduced acceptor (R00798, EC 1.7.99.-). Catalysed by assimilatory nitrate reductase electron transfer subunit: AES38_05740; assimilatory nitrate reductase catalytic subunit: AES38_05735.
2. Nitrite => Ammonia. Ammonia + 3 NAD+ + 2 H2O <=> Nitrite + 3 NADH + 3 H+ (R00787, EC 1.7.1.15). Catalysed by nitrite reductase (NADH) large subunit: AES38_05720.
